# Cardiolipin Biosynthesis CL(15:0/i-17:0/i-17:0/21:0) (SMP0663769)

Organism: Rattus norvegicus
Category: Metabolite Pathway / Metabolic
Propagated by homology from SMP0223255

## Description
Cardiolipin (CL) is an important component of the inner mitochondrial membrane where it constitutes about 20% of the total lipid composition. It is essential for the optimal function of numerous enzymes that are involved in mitochondrial energy metabolism (Wikipedia). Cardiolipin biosynthesis occurs mainly in the mitochondria, but there also exists an alternative synthesis route for CDP-diacylglycerol that takes place in the endoplasmic reticulum. This second route may supplement this pathway. All membrane-localized enzymes are coloured dark green in the image. First, dihydroxyacetone phosphate (or glycerone phosphate) from glycolysis is used by the cytosolic enzyme glycerol-3-phosphate dehydrogenase [NAD(+)] to synthesize sn-glycerol 3-phosphate. Second, the mitochondrial outer membrane enzyme glycerol-3-phosphate acyltransferase esterifies an acyl-group to the sn-1 position of sn-glycerol 3-phosphate to form 1-acyl-sn-glycerol 3-phosphate (lysophosphatidic acid or LPA). Third, the enzyme 1-acyl-sn-glycerol-3-phosphate acyltransferase converts LPA into phosphatidic acid (PA or 1,2-diacyl-sn-glycerol 3-phosphate) by esterifying an acyl-group to the sn-2 position of the glycerol backbone. PA is then transferred to the inner mitochondrial membrane to continue cardiolipin synthesis. Fourth, magnesium-dependent phosphatidate cytidylyltransferase catalyzes the conversion of PA into CDP-diacylglycerol. Fifth, CDP-diacylglycerol--glycerol-3-phosphate 3-phosphatidyltransferase synthesizes phosphatidylglycerophosphate (PGP). Sixth, phosphatidylglycerophosphatase and protein-tyrosine phosphatase dephosphorylates PGP to form phosphatidylglycerol (PG). Last, cardiolipin synthase catalyzes the synthesis of cardiolipin by transferring a phosphatidyl group from a second CDP-diacylglycerol to PG. It requires a divalent metal cation cofactor.

## References
PMID 15057822, PMID 22673903, PMID 15489334, PMID 15632090